ROS detoxification in Salmonella enterica subsp enterica serovar Agona str 70 E 05
Subsystem of AGORA2 Salmonella enterica subsp enterica serovar Agona str 70 E 05, a genome-scale metabolic model of Salmonella enterica subsp enterica serovar Agona str 70 E 05, version 2.01. It holds 3 reactions and 9 genes.

1. Superoxide Dismutase (SPODM), EC 1.15.1.1
   2 proton + 2 superoxide => Hydrogen peroxide + O2  (cytosol)
   Genes: SA70_RS20315 or (WP_000007294.1 or SA70_RS05775) or SA70_RS05730 or WP_000122632.1

2. hydrogen peroxide reductase (thioredoxin) (THIORDXi), EC 1.11.1.7
   Hydrogen peroxide + Reduced thioredoxin => 2 Water + Oxidized thioredoxin  (cytosol)
   Genes: SA70_RS19335

3. Hydrogen-Peroxide:Hydrogen-Peroxide Oxidoreductase Ec:1.11.1.6 (r0010)
   2 Hydrogen peroxide => 2 Water + O2  (cytosol)
   Genes: (SA70_RS18140 or WP_000019105.1 or SA70_RS14320) or (SA70_RS18140 or SA70_RS14320 or WP_000019105.1)

Genes: SA70_RS20315, WP_000007294.1, SA70_RS05775, SA70_RS05730, WP_000122632.1, SA70_RS19335, SA70_RS18140, WP_000019105.1, SA70_RS14320